Glyoxylate and dicarboxylate metabolism in Enterococcus faecalis SF28073
Subsystem of AGORA2 Enterococcus faecalis SF28073, a genome-scale metabolic model of Enterococcus faecalis SF28073, version 2.01. It holds 3 reactions and 2 genes.

- 2-phosphonatoglycolate(3-) + H2O → glycolate + phosphate in the cytosol. Phosphoglycolate Phosphatase (EC 3.1.3.18), encoded by UCM_RS12725.
- 2-Hydroxy-3-oxopropanoate + H+ + NADH → D-glycerate + NAD+ in the cytosol. tartronate semialdehyde reductase irreversible, encoded by UCM_RS12575.
- 2-Hydroxy-3-oxopropanoate + H+ + NADPH ⇌ D-glycerate + NADP+ in the cytosol. tartronate semialdehyde reductase, NADP (EC 1.1.1.60), encoded by UCM_RS12575.

Genes: UCM_RS12725, UCM_RS12575